AGORA2 Enterococcus faecalis B2670: Pyruvate metabolism
Organism: Enterococcus faecalis B2670
17 reactions and 23 genes.

1. acetaldehyde dehydrogenase (acetylating), EC 1.2.1.10
   Acetaldehyde + CoA + NAD+ <-> Acetyl-CoA + H+ + NADH  (cytosol)
   Genes: SOG_RS10620 or SOG_RS07015
   MetaNetX MNXR353

2. Acetyl-CoA:carbon-dioxide ligase (ADP-forming), EC 6.4.1.2
   Acetyl-CoA + Carboxybiotin-carboxyl-carrier protein -> Holocarboxylase (biotin covalent bound to Lys residue of apoC) + Malonyl-CoA  (cytosol)
   Genes: SOG_RS16130 and SOG_RS16125
   MetaNetX MNXR48676

3. Pyruvate-flavodoxin oxidoreductase (EC 1.2.7.-), EC 1.2.7.1
   Acetyl-CoA + CO2 + Reduced ferredoxin <-> CoA + Oxidized ferredoxin + H+ + Pyruvate  (cytosol)
   Genes: SOG_RS14650 or SOG_RS13170
   MetaNetX MNXR84837

4. pyruvate formate lyase, EC 2.3.1.54
   CoA + Pyruvate -> Acetyl-CoA + Formate  (cytosol)
   Genes: SOG_RS10565 or SOG_RS10560
   MetaNetX MNXR4175

5. phosphotransacetylase, EC 2.3.1.8
   Acetyl-CoA + phosphate <-> Acetyl phosphate + CoA  (cytosol)
   Genes: SOG_RS07260
   MetaNetX MNXR4502

6. acetate kinase, EC 2.7.2.1
   Acetate + ATP <-> Acetyl phosphate + ADP  (cytosol)
   Genes: SOG_RS12295
   MetaNetX MNXR390

7. alcohol dehydrogenase (glycerol), EC 1.1.1.1
   D-Glyceraldehyde + H+ + NADH <-> Glycerol + NAD+  (cytosol)
   Genes: SOG_RS11560 or SOG_RS10665 or SOG_RS07015
   MetaNetX MNXR68334

8. alcohol dehydrogenase (butanol), EC 1.1.1.-
   butanol + NAD+ <-> Butanal + H+ + NADH  (cytosol)
   Genes: SOG_RS04910 and unknown gene
   MetaNetX MNXR15352

9. Dihydroxyacetone phosphotransferase, EC 2.7.1.121
   glycerone + Phosphoenolpyruvate -> Dihydroxyacetone phosphate + Pyruvate  (cytosol)
   Genes: SOG_RS09350 or SOG_RS09350 or SOG_RS09360 or SOG_RS09355
   MetaNetX MNXR1539

10. Methylglyoxal Synthase, EC 4.2.3.3
   Dihydroxyacetone phosphate -> methylglyoxal + phosphate  (cytosol)
   Genes: SOG_RS07210
   Rhea 17940; KEGG R01016; MetaNetX MNXR101551

11. Lactoylglutathione Lyase, EC 4.4.1.5
   Reduced glutathione + methylglyoxal -> (R)-S-lactoylglutathionate(1-)  (cytosol)
   Genes: SOG_RS08275
   Rhea 19072; KEGG R02530; MetaNetX MNXR100355

12. Hydroxyacylglutathione Hydrolase, EC 3.1.2.6
   H2O + (R)-S-lactoylglutathionate(1-) -> Reduced glutathione + H+ + D-lactate  (cytosol)
   Genes: SOG_RS14215
   Rhea 25248; KEGG R01736; MetaNetX MNXR100353

13. Lactaldehyde Dehydrogenase, EC 1.2.1.22
   H2O + (S)-lactaldehyde + NAD+ -> 2 H+ + L-lactate + NADH  (cytosol)
   Genes: SOG_RS05190
   Rhea 14280; KEGG R01446; MetaNetX MNXR101018

14. L-Lactate dehydrogenase, irreversible
   2 Ferricytochrome c + L-lactate -> 2 Ferrocytochrome C + 2 H+ + Pyruvate  (cytosol)
   Genes: SOG_RS05195 or SOG_RS05800

15. L-Lactate dehydrogenase (ubiquinone), EC 1.1.2.3
   L-lactate + Ubiquinone-8 -> Pyruvate + Ubiquinol-8  (cytosol)
   Genes: SOG_RS05195 or SOG_RS05800
   MetaNetX MNXR55668

16. L-Lactate dehydrogenase (menaquinone), EC 1.1.2.3
   L-lactate + Menaquinone 8 -> Menaquinol 8 + Pyruvate  (cytosol)
   Genes: SOG_RS05195 or SOG_RS05800
   MetaNetX MNXR69304

17. Malic Enzyme (NADP), EC 1.1.1.40
   L-malate + NADP+ -> CO2 + NADPH + Pyruvate  (cytosol)
   Genes: SOG_RS08600
   Rhea 18256; KEGG R00216; MetaNetX MNXR101443